AGORA 1.03 Streptococcus mutans ATCC 25175: Pyruvate metabolism
Organism: Streptococcus mutans ATCC 25175
14 reactions and 17 genes.

- acetate + ATP <=> Acetyl phosphate + ADP in the cytosol. acetate kinase (EC 2.7.2.1, 2.7.2.15), encoded by g.31498.CDS.1705 or g.31498.CDS.1174.
- Acetyl-CoA + phosphate <=> Acetyl phosphate + CoA in the cytosol. phosphotransacetylase (EC 2.3.1.8), encoded by g.31498.CDS.357.
- D-Glyceraldehyde + H+ + NADH <=> Glycerol + NAD+ in the cytosol. alcohol dehydrogenase (glycerol) (EC 1.1.1.21, 1.1.1.72), encoded by g.31498.CDS.1579 or g.31498.CDS.138.
- (S)-lactate => acetaldehyde + Formate in the cytosol. S lactate acetaldehyde lyase formate forming, irreversible, encoded by g.31498.CDS.1421.
- acetaldehyde + CoA + NAD+ <=> Acetyl-CoA + H+ + NADH in the cytosol. acetaldehyde dehydrogenase (acetylating) (EC 1.2.1.10), encoded by g.31498.CDS.138.
- Acetyl-CoA + Carboxybiotin-carboxyl-carrier protein => Holocarboxylase (biotin covalent bound to Lys residue of apoC) + Malonyl-CoA in the cytosol. Acetyl-CoA:carbon-dioxide ligase (ADP-forming), encoded by g.31498.CDS.1825 and g.31498.CDS.1012.
- (S)-lactate + Ubiquinone-8 => pyruvate + Ubiquinol-8 in the cytosol. L-Lactate dehydrogenase (ubiquinone) (EC 1.1.2.3), encoded by g.31498.CDS.659.
- 2 Ferricytochrome c + (S)-lactate <=> 2 Ferrocytochrome C + 2 H+ + pyruvate in the cytosol. L-Lactate dehydrogenase, reversible, encoded by g.31498.CDS.659.
- CoA + pyruvate => Acetyl-CoA + Formate in the cytosol. pyruvate formate lyase (EC 2.3.1.54), encoded by (g.31498.CDS.880 or g.31498.CDS.629) or (g.31498.CDS.1337 or g.31498.CDS.627).
- (S)-lactate + Menaquinone 8 => Menaquinol 8 + pyruvate in the cytosol. L-Lactate dehydrogenase (menaquinone) (EC 1.1.2.3), encoded by g.31498.CDS.659.
- H+ + Oxaloacetate + phosphate <=> CO2 + H2O + Phosphoenolpyruvate in the cytosol. phosphoenolpyruvate carboxylase, reversible, encoded by g.31498.CDS.132.
- acetate + Diphosphate => Acetyl phosphate + phosphate in the cytosol. Pyrophosphate:acetate phosphotransferase, encoded by g.31498.CDS.587.
- H2O + (R)-S-lactoylglutathionate(1-) => Reduced glutathione + H+ + (R)-lactate in the cytosol. Hydroxyacylglutathione Hydrolase (EC 3.1.2.6), encoded by g.31498.CDS.1207.
- Reduced glutathione + methylglyoxal => (R)-S-lactoylglutathionate(1-) in the cytosol. Lactoylglutathione Lyase (EC 4.4.1.5), encoded by g.31498.CDS.1268.